One subsystem of EMBL GEMs Clostridium cadaveris AGR2141, a genome-scale metabolic model of Clostridium cadaveris AGR2141: 35 reactions and 19 genes.
The model file names no subsystems; reactions are grouped by the subsystem or pathway that their identifiers have in BiGG, VMH, KEGG or MetaCyc, so a group may be only a fragment of its pathway.

reaction | equation | compartment | EC | gene rule | PMID
Calcium (Ca+2) transport out via proton antiport (periplasm) | Calcium [cytosol] + H+ [periplasm] -> H+ [cytosol] + Calcium [periplasm] | several | - | WP_027637322.1 | -
Calcium / sodium antiporter (1:1) | Calcium [cytosol] + Sodium [periplasm] <-> Sodium [cytosol] + Calcium [periplasm] | several | - | KQH81_RS00620 | -
Chloride transport out via proton antiport (2:1) (periplasm) | H+ [cytosol] + 2 Chloride [periplasm] -> 2 Chloride [cytosol] + H+ [periplasm] | several | - | KQH81_RS07220 | -
Copper transport in via permease (no H+) | Cu2+ [periplasm] -> Cu2+ [cytosol] | several | - | KQH81_RS13470 | -
Glycosyl transferase | Enterochelin + UDPglucose -> H+ + UDP + Enterobactin monoglycosylated | cytosol | - | - | -
Glycosyl transferase | UDPglucose + Enterobactin monoglycosylated -> H+ + UDP + Salmochelin-S4 | cytosol | - | - | -
FMNH2-dependent monooxygenase (methanesulfonate) | Reduced FMN + Methanesulfonate + O2 -> Formaldehyde + FMN + H+ + H2O + Sulfite | cytosol | 1.14.14.5 | - | -
Iron (III) transport via ABC system (periplasm to cytoplasm) | ATP [cytosol] + H2O [cytosol] + Fe3+ [periplasm] -> ADP [cytosol] + Fe3+ [cytosol] + H+ [cytosol] + Phosphate [cytosol] | several | 3.6.3.30 | WP_027637544.1 and KQH81_RS11335 and KQH81_RS11330 | -
Fe-enterobactin transport via ABC system (periplasm) | ATP [cytosol] + H2O [cytosol] + Fe-enterobactin [periplasm] -> ADP [cytosol] + Fe-enterobactin [cytosol] + H+ [cytosol] + Phosphate [cytosol] | several | 3.6.3.34 | - | -
Enterochelin Esterase (Fe containing) | Fe-enterobactin + 3 H2O -> 3 2,3-dihydroxybenzoylserine + Fe3+ + 3 H+ | cytosol | - | - | -
Potassium transport in via proton symport (periplasm) | H+ [periplasm] + Potassium [periplasm] -> H+ [cytosol] + Potassium [cytosol] | several | - | WP_035770833.1 | -
Magnesium (Mg+2) ABC transporter (ubtake, periplasm) | ATP [cytosol] + H2O [cytosol] + Magnesium [periplasm] -> ADP [cytosol] + H+ [cytosol] + Magnesium [cytosol] + Phosphate [cytosol] | several | 3.6.3.2 | KQH81_RS09285 or KQH81_RS16140 or WP_074844861.1 | -
Sodium transport out via proton antiport (cytoplasm to periplasm) | Sodium [cytosol] + H+ [periplasm] -> H+ [cytosol] + Sodium [periplasm] | several | - | KQH81_RS15115 | -
Ammonia reversible transport (periplasm) | Ammonium [periplasm] <-> Ammonium [cytosol] | several | - | none (spontaneous) | -
Nitrate transport in via nitrite antiport (periplasm) | Nitrite [cytosol] + Nitrate [periplasm] -> Nitrate [cytosol] + Nitrite [periplasm] | several | - | - | -
NO transport (diffusion) | Nitric oxide [periplasm] <-> Nitric oxide [cytosol] | several | - | none (spontaneous) | -
Phosphate reversible transport via symport (periplasm) | H+ [periplasm] + Phosphate [periplasm] <-> H+ [cytosol] + Phosphate [cytosol] | several | - | WP_027639778.1 | -
Salmochelin S4 Fe III transport via ABC system periplasm | ATP [cytosol] + H2O [cytosol] + Salmochelin-S4-Fe-III [periplasm] -> ADP [cytosol] + H+ [cytosol] + Phosphate [cytosol] + Salmochelin-S4-Fe-III [cytosol] | several | - | - | -
Salmochelin S4 Fe III reduction Fe III unloading | Reduced FMN + 2 Salmochelin-S4-Fe-III -> 2 Fe2+ + FMN + 2 H+ + 2 Salmochelin-S4 | cytosol | - | - | -
Iron (Fe+2) transport out via proton antiport (periplasm) | Fe2+ [cytosol] + H+ [periplasm] -> H+ [cytosol] + Fe2+ [periplasm] | several | - | WP_027637349.1 | -
Iron (II) transport via ABC system (periplasm) | ATP [cytosol] + H2O [cytosol] + Fe2+ [periplasm] -> ADP [cytosol] + Fe2+ [cytosol] + H+ [cytosol] + Phosphate [cytosol] | several | - | era or ychF or KQH81_RS01665 | -
Iron (+2) transport in via permease (no H+) | Fe2+ [periplasm] -> Fe2+ [cytosol] | several | - | KQH81_RS13470 | -
Salmochelin S4 transport secretion periplasm | H+ [periplasm] + Salmochelin-S4 [periplasm] -> H+ [cytosol] + Salmochelin-S4 [extracellular space] | several | - | - | -
Sulfate transport in via proton symport (periplasm to cytoplasm) | H+ [periplasm] + Sulfate [periplasm] -> H+ [cytosol] + Sulfate [cytosol] | several | - | WP_027639385.1 | -
Cadmium (Cd+2) transport out via proton antiport (periplasm) | Cadmium [cytosol] + H+ [periplasm] -> H+ [cytosol] + Cadmium [periplasm] | several | - | WP_027637349.1 | -
Cadmium (+2) transport in via permease (no H+) | Cadmium [periplasm] -> Cadmium [cytosol] | several | - | KQH81_RS13470 | -
Cobalt (Co+2) transport out via proton antiport (periplasm) | Co2+ [cytosol] + H+ [periplasm] -> H+ [cytosol] + Co2+ [periplasm] | several | - | WP_027637349.1 | -
Cobalt transport in via permease (no H+) | Co2+ [periplasm] -> Co2+ [cytosol] | several | - | KQH81_RS13470 | -
Manganese (Mn+2) transport out via proton antiport (periplasm) | Mn2+ [cytosol] + H+ [periplasm] -> H+ [cytosol] + Mn2+ [periplasm] | several | - | WP_027637349.1 | -
Manganese transport in via permease (no H+) | Mn2+ [periplasm] -> Mn2+ [cytosol] | several | - | KQH81_RS13470 | -
Nickle (Ni+2) transport out via proton antiport (periplasm) | Nickel [cytosol] + H+ [periplasm] -> H+ [cytosol] + Nickel [periplasm] | several | - | WP_027637349.1 | -
Nickel transport via ABC system (uptake, periplasm) | ATP [cytosol] + H2O [cytosol] + Nickel [periplasm] -> ADP [cytosol] + H+ [cytosol] + Nickel [cytosol] + Phosphate [cytosol] | several | 3.6.3.24 | WP_074844861.1 | -
Zinc (Zn+2) ABC transporter, efflux (periplasm) | ATP [cytosol] + H2O [cytosol] + Zinc [cytosol] -> ADP [cytosol] + H+ [cytosol] + Phosphate [cytosol] + Zinc [periplasm] | several | 3.6.3.5 | WP_051196170.1 | -
Zinc transport in via permease (no H+) | Zinc [periplasm] -> Zinc [cytosol] | several | - | KQH81_RS13470 | -
Zinc (Zn+2) transport out via proton antiport (periplasm) | Zinc [cytosol] + H+ [periplasm] -> H+ [cytosol] + Zinc [periplasm] | several | - | WP_027637349.1 | -

Subsystem: Inorganic Ion Transport and Metabolism